Metabolic pathways - Vibrio sp. VB16 (part 1 of 3)
KEGG pathway viv01100
Organism: Vibrio sp. VB16 (Prokaryotes > Bacteria > other Gammaproteobacteria > Vibrio)
Genes are placed on KEGG's reference pathway by orthology. The organism may not use every step.
Only part of this genome's gene assignments is listed here.
Class: Pathway map

De novo purine biosynthesis, PRPP + glutamine => IMP (module M00048, complete in this genome):
(1) 5-Phospho-alpha-D-ribose 1-diphosphate + L-Glutamine <=> 5-Phosphoribosylamine. 5-Phosphoribosylamine + Diphosphate + L-Glutamate <=> L-Glutamine + 5-Phospho-alpha-D-ribose 1-diphosphate + H2O (R01072, EC 2.4.2.14). Catalysed by amidophosphoribosyltransferase: purF (IUZ65_011710).
(2) 5-Phosphoribosylamine <=> 5'-Phosphoribosylglycinamide. Reaction R04144.
(3) 5'-Phosphoribosylglycinamide <=> 5'-Phosphoribosyl-N-formylglycinamide. Reaction R04325 or R06974.
(4) 5'-Phosphoribosyl-N-formylglycinamide <=> 2-(Formamido)-N1-(5'-phosphoribosyl)acetamidine. ATP + 5'-Phosphoribosyl-N-formylglycinamide + L-Glutamine + H2O <=> ADP + Orthophosphate + 2-(Formamido)-N1-(5'-phosphoribosyl)acetamidine + L-Glutamate (R04463, EC 6.3.5.3). Catalysed by phosphoribosylformylglycinamidine synthase: purL (IUZ65_003565).
(5) 2-(Formamido)-N1-(5'-phosphoribosyl)acetamidine <=> Aminoimidazole ribotide. ATP + 2-(Formamido)-N1-(5'-phosphoribosyl)acetamidine <=> ADP + Orthophosphate + Aminoimidazole ribotide (R04208, EC 6.3.3.1). Catalysed by phosphoribosylformylglycinamidine cyclo-ligase: purM (IUZ65_003975).
(6) Aminoimidazole ribotide <=> 5-Carboxyamino-1-(5-phospho-D-ribosyl)imidazole. Reaction R07404.
(7) 5-Carboxyamino-1-(5-phospho-D-ribosyl)imidazole <=> 1-(5-Phospho-D-ribosyl)-5-amino-4-imidazolecarboxylate. Reaction R07405.
(8) 1-(5-Phospho-D-ribosyl)-5-amino-4-imidazolecarboxylate <=> 1-(5'-Phosphoribosyl)-5-amino-4-(N-succinocarboxamide)-imidazole. Reaction R04591.
(9) 1-(5'-Phosphoribosyl)-5-amino-4-(N-succinocarboxamide)-imidazole <=> 1-(5'-Phosphoribosyl)-5-amino-4-imidazolecarboxamide. 1-(5'-Phosphoribosyl)-5-amino-4-(N-succinocarboxamide)-imidazole <=> Fumarate + 1-(5'-Phosphoribosyl)-5-amino-4-imidazolecarboxamide (R04559, EC 4.3.2.2). Catalysed by adenylosuccinate lyase: purB (IUZ65_006320).
(10) 1-(5'-Phosphoribosyl)-5-amino-4-imidazolecarboxamide <=> 1-(5'-Phosphoribosyl)-5-formamido-4-imidazolecarboxamide. 10-Formyltetrahydrofolate + 1-(5'-Phosphoribosyl)-5-amino-4-imidazolecarboxamide <=> Tetrahydrofolate + 1-(5'-Phosphoribosyl)-5-formamido-4-imidazolecarboxamide (R04560, EC 2.1.2.3). Catalysed by phosphoribosylaminoimidazolecarboxamide formyltransferase / IMP cyclohydrolase: purH (IUZ65_015745).
(11) 1-(5'-Phosphoribosyl)-5-formamido-4-imidazolecarboxamide <=> IMP. IMP + H2O <=> 1-(5'-Phosphoribosyl)-5-formamido-4-imidazolecarboxamide (R01127, EC 3.5.4.10). Catalysed by phosphoribosylaminoimidazolecarboxamide formyltransferase / IMP cyclohydrolase: purH.

Citrate cycle, first carbon oxidation, oxaloacetate => 2-oxoglutarate (module M00010, complete in this genome):
(1) Oxaloacetate + Acetyl-CoA <=> Citrate. Citrate + CoA <=> Acetyl-CoA + H2O + Oxaloacetate (R00351, EC 2.3.3.5). Catalysed by 2-methylcitrate synthase: prpC (IUZ65_008425).
(2) Citrate <=> Isocitrate. Citrate <=> cis-Aconitate + H2O (R01325, EC 4.2.1.3). Catalysed by aconitate hydratase 2 / 2-methylisocitrate dehydratase: acnB (IUZ65_013665). Then: Isocitrate <=> cis-Aconitate + H2O (R01900, EC 4.2.1.3). Catalysed by aconitate hydratase 2 / 2-methylisocitrate dehydratase: acnB. Alternatively: Citrate <=> Isocitrate (R01324, EC 4.2.1.3). Catalysed by aconitate hydratase 2 / 2-methylisocitrate dehydratase: acnB.
(3) Isocitrate <=> 2-Oxoglutarate. Reaction R01899 then R00268 or R00267 or R00709.

Gluconeogenesis, oxaloacetate => fructose-6P (module M00003, complete in this genome):
(1) Oxaloacetate <=> Phosphoenolpyruvate. ATP + Oxaloacetate <=> ADP + Phosphoenolpyruvate + CO2 (R00341, EC 4.1.1.49). Catalysed by phosphoenolpyruvate carboxykinase (ATP): pckA (IUZ65_000570).
(2) Phosphoenolpyruvate <=> 2-Phospho-D-glycerate. Reaction R00658.
(3) 2-Phospho-D-glycerate <=> 3-Phospho-D-glycerate. Reaction R01518.
(4) 3-Phospho-D-glycerate <=> 3-Phospho-D-glyceroyl phosphate. Reaction R01512.
(5) 3-Phospho-D-glyceroyl phosphate <=> D-Glyceraldehyde 3-phosphate. D-Glyceraldehyde 3-phosphate + Orthophosphate + NAD+ <=> 3-Phospho-D-glyceroyl phosphate + NADH + H+ (R01061, EC 1.2.1.12). Catalysed by glyceraldehyde 3-phosphate dehydrogenase (phosphorylating): gap (IUZ65_011640).
(6) D-Glyceraldehyde 3-phosphate <=> Glycerone phosphate (R01015, EC 5.3.1.1). Catalysed by triosephosphate isomerase (TIM): tpiA (IUZ65_015530).
(7) Glycerone phosphate + D-Glyceraldehyde 3-phosphate <=> D-Fructose 1,6-bisphosphate. Reaction R01068.
(8) D-Fructose 1,6-bisphosphate <=> D-Fructose 6-phosphate. D-Fructose 1,6-bisphosphate + H2O <=> D-Fructose 6-phosphate + Orthophosphate (R00762, EC 3.1.3.11). Catalysed by fructose-1,6-bisphosphatase II: glpX (IUZ65_015505); fructose-1,6-bisphosphatase I: fbp (IUZ65_001655).

Pentose phosphate pathway, non-oxidative phase, fructose-6P => ribose-5P (module M00007, complete in this genome):
(1) D-Fructose 6-phosphate + D-Glyceraldehyde 3-phosphate <=> D-Erythrose 4-phosphate + D-Xylulose 5-phosphate (R01067, EC 2.2.1.1). Catalysed by transketolase: tkt (IUZ65_002095), tkt (IUZ65_022640).
(2) D-Erythrose 4-phosphate + D-Fructose 6-phosphate <=> Sedoheptulose 7-phosphate + D-Glyceraldehyde 3-phosphate. Sedoheptulose 7-phosphate + D-Glyceraldehyde 3-phosphate <=> D-Erythrose 4-phosphate + D-Fructose 6-phosphate (R08575, EC 2.2.1.2). Catalysed by transaldolase: tal (IUZ65_022645).
(3) Sedoheptulose 7-phosphate + D-Glyceraldehyde 3-phosphate <=> D-Ribose 5-phosphate + D-Xylulose 5-phosphate (R01641, EC 2.2.1.1). Catalysed by transketolase: tkt.
(4) D-Xylulose 5-phosphate <=> D-Ribulose 5-phosphate. Reaction R01529.
(5) D-Ribulose 5-phosphate <=> D-Ribose 5-phosphate. D-Ribose 5-phosphate <=> D-Ribulose 5-phosphate (R01056, EC 5.3.1.6). Catalysed by ribose 5-phosphate isomerase A: rpiA (IUZ65_002140).

UDP-GlcNAc biosynthesis, prokaryotes, Fru-6P => UDP-GlcNAc (module M00909, complete in this genome):
(1) D-Fructose 6-phosphate <=> D-Glucosamine 6-phosphate. L-Glutamine + D-Fructose 6-phosphate <=> L-Glutamate + D-Glucosamine 6-phosphate (R00768, EC 2.6.1.16). Catalysed by glutamine---fructose-6-phosphate transaminase (isomerizing): glmS (IUZ65_014590).
(2) D-Glucosamine 6-phosphate <=> alpha-D-Glucosamine 1-phosphate. Reaction R02060.
(3) alpha-D-Glucosamine 1-phosphate <=> N-Acetyl-alpha-D-glucosamine 1-phosphate. Acetyl-CoA + alpha-D-Glucosamine 1-phosphate <=> CoA + N-Acetyl-alpha-D-glucosamine 1-phosphate (R05332, EC 2.3.1.157). Catalysed by bifunctional UDP-N-acetylglucosamine pyrophosphorylase / glucosamine-1-phosphate N-acetyltransferase: glmU (IUZ65_016520).
(4) N-Acetyl-alpha-D-glucosamine 1-phosphate <=> UDP-N-acetyl-alpha-D-glucosamine. UTP + N-Acetyl-alpha-D-glucosamine 1-phosphate <=> Diphosphate + UDP-N-acetyl-alpha-D-glucosamine (R00416, EC 2.7.7.23). Catalysed by bifunctional UDP-N-acetylglucosamine pyrophosphorylase / glucosamine-1-phosphate N-acetyltransferase: glmU.

Cysteine biosynthesis, serine => cysteine (module M00021, complete in this genome):
(1) L-Serine <=> O-Acetyl-L-serine. L-Serine + Acetyl-CoA <=> O-Acetyl-L-serine + CoA (R00586, EC 2.3.1.30). Catalysed by serine O-acetyltransferase: cysE (IUZ65_001120).
(2) O-Acetyl-L-serine + Hydrogen sulfide <=> L-Cysteine. O-Acetyl-L-serine + Hydrogen sulfide <=> L-Cysteine + Acetate (R00897, EC 2.5.1.47). Catalysed by cysteine synthase: cysK (IUZ65_004120).

Adenine ribonucleotide biosynthesis, IMP => ADP,ATP (module M00049, complete in this genome):
(1) IMP <=> N6-(1,2-Dicarboxyethyl)-AMP. Reaction R01135.
(2) N6-(1,2-Dicarboxyethyl)-AMP <=> AMP. N6-(1,2-Dicarboxyethyl)-AMP <=> Fumarate + AMP (R01083, EC 4.3.2.2). Catalysed by adenylosuccinate lyase: purB.
(3) AMP => ADP. Reaction R00127 or R00333.
(4) ADP <=> ATP. ATP + NDP <=> ADP + Nucleoside triphosphate (R00331, EC 2.7.4.6). Catalysed by nucleoside-diphosphate kinase: ndk (IUZ65_003150).

Glutathione biosynthesis, glutamate => glutathione (module M00118, complete in this genome):
(1) L-Glutamate <=> gamma-L-Glutamyl-L-cysteine. ATP + L-Glutamate + L-Cysteine <=> ADP + Orthophosphate + gamma-L-Glutamyl-L-cysteine (R00894, EC 6.3.2.2). Catalysed by glutamate---cysteine ligase: gshA (IUZ65_013855).
(2) gamma-L-Glutamyl-L-cysteine <=> Glutathione. ATP + gamma-L-Glutamyl-L-cysteine + Glycine <=> ADP + Orthophosphate + Glutathione (R00497, EC 6.3.2.3). Catalysed by glutathione synthase: gshB (IUZ65_002070).

Phosphate acetyltransferase-acetate kinase pathway, acetyl-CoA => acetate (module M00579, complete in this genome):
(1) Acetyl-CoA <=> Acetyl phosphate. Acetyl-CoA + Orthophosphate <=> CoA + Acetyl phosphate (R00230, EC 2.3.1.8). Catalysed by phosphate acetyltransferase: pta (IUZ65_004690).
(2) Acetyl phosphate <=> Acetate. ATP + Acetate <=> ADP + Acetyl phosphate (R00315, EC 2.7.2.1). Catalysed by acetate kinase: IUZ65_004695.

CAM (Crassulacean acid metabolism), dark (module M00168, complete in this genome):
(1) Phosphoenolpyruvate + CO2 <=> Oxaloacetate. Orthophosphate + Oxaloacetate <=> H2O + Phosphoenolpyruvate + CO2 (R00345, EC 4.1.1.31). Catalysed by phosphoenolpyruvate carboxylase: ppc (IUZ65_015395).
(2) Oxaloacetate <=> (S)-Malate. (S)-Malate + NAD+ <=> Oxaloacetate + NADH + H+ (R00342, EC 1.1.1.37). Catalysed by malate dehydrogenase: mdh (IUZ65_001715).

Proline degradation, proline => glutamate (module M00970, complete in this genome):
(1) L-Proline <=> (S)-1-Pyrroline-5-carboxylate. L-Proline + Quinone <=> (S)-1-Pyrroline-5-carboxylate + Hydroquinone (R01253, EC 1.5.5.2). Catalysed by RHH-type transcriptional regulator, proline utilization regulon repressor / proline dehydrogenase / delta 1-pyrroline-5-carboxylate dehydrogenase: putA (IUZ65_020065).
(2) (S)-1-Pyrroline-5-carboxylate <=> L-Glutamate 5-semialdehyde. L-Glutamate 5-semialdehyde <=> (S)-1-Pyrroline-5-carboxylate + H2O (R03314). Non-enzymatic.
(3) L-Glutamate 5-semialdehyde <=> L-Glutamate. L-Glutamate 5-semialdehyde + NADP+ + H2O <=> L-Glutamate + NADPH + H+ (R13148, EC 1.2.1.88). Catalysed by RHH-type transcriptional regulator, proline utilization regulon repressor / proline dehydrogenase / delta 1-pyrroline-5-carboxylate dehydrogenase: putA.

beta-Oxidation (module M00087, partly present):
(1) Palmitoyl-CoA <=> trans-Hexadec-2-enoyl-CoA. Reaction R01279.
(2) trans-Hexadec-2-enoyl-CoA <=> (S)-3-Hydroxyhexadecanoyl-CoA. (S)-3-Hydroxyhexadecanoyl-CoA <=> trans-Hexadec-2-enoyl-CoA + H2O (R04738, EC 4.2.1.17). Catalysed by 3-hydroxyacyl-CoA dehydrogenase / enoyl-CoA hydratase / 3-hydroxybutyryl-CoA epimerase / enoyl-CoA isomerase: fadB (IUZ65_000100).
(3) (S)-3-Hydroxyhexadecanoyl-CoA <=> 3-Oxopalmitoyl-CoA. (S)-3-Hydroxyhexadecanoyl-CoA + NAD+ <=> 3-Oxopalmitoyl-CoA + NADH + H+ (R04737, EC 1.1.1.35). Catalysed by 3-hydroxyacyl-CoA dehydrogenase / enoyl-CoA hydratase / 3-hydroxybutyryl-CoA epimerase / enoyl-CoA isomerase: fadB.
(4) 3-Oxopalmitoyl-CoA <=> Tetradecanoyl-CoA + Acetyl-CoA. Tetradecanoyl-CoA + Acetyl-CoA <=> CoA + 3-Oxopalmitoyl-CoA (R03991, EC 2.3.1.16). Catalysed by acetyl-CoA acyltransferase: fadA (IUZ65_000095), fadI (IUZ65_011810).
(5) Tetradecanoyl-CoA <=> trans-Tetradec-2-enoyl-CoA. Reaction R03990.
(6) trans-Tetradec-2-enoyl-CoA <=> (S)-3-Hydroxytetradecanoyl-CoA. (S)-3-Hydroxytetradecanoyl-CoA <=> trans-Tetradec-2-enoyl-CoA + H2O (R04740, EC 4.2.1.17). Catalysed by 3-hydroxyacyl-CoA dehydrogenase / enoyl-CoA hydratase / 3-hydroxybutyryl-CoA epimerase / enoyl-CoA isomerase: fadB.
(7) (S)-3-Hydroxytetradecanoyl-CoA <=> 3-Oxotetradecanoyl-CoA. (S)-3-Hydroxytetradecanoyl-CoA + NAD+ <=> 3-Oxotetradecanoyl-CoA + NADH (R04739, EC 1.1.1.35). Catalysed by 3-hydroxyacyl-CoA dehydrogenase / enoyl-CoA hydratase / 3-hydroxybutyryl-CoA epimerase / enoyl-CoA isomerase: fadB.
(8) 3-Oxotetradecanoyl-CoA <=> Lauroyl-CoA + Acetyl-CoA. Lauroyl-CoA + Acetyl-CoA <=> CoA + 3-Oxotetradecanoyl-CoA (R03858, EC 2.3.1.16). Catalysed by acetyl-CoA acyltransferase: fadA, fadI.
(9) Lauroyl-CoA <=> 2-trans-Dodecenoyl-CoA. Reaction R03857.
(10) 2-trans-Dodecenoyl-CoA <=> (S)-3-Hydroxydodecanoyl-CoA. (S)-3-Hydroxydodecanoyl-CoA <=> 2-trans-Dodecenoyl-CoA + H2O (R04170, EC 4.2.1.17). Catalysed by 3-hydroxyacyl-CoA dehydrogenase / enoyl-CoA hydratase / 3-hydroxybutyryl-CoA epimerase / enoyl-CoA isomerase: fadB.
(11) (S)-3-Hydroxydodecanoyl-CoA <=> 3-Oxododecanoyl-CoA. (S)-3-Hydroxydodecanoyl-CoA + NAD+ <=> 3-Oxododecanoyl-CoA + NADH + H+ (R04741, EC 1.1.1.35). Catalysed by 3-hydroxyacyl-CoA dehydrogenase / enoyl-CoA hydratase / 3-hydroxybutyryl-CoA epimerase / enoyl-CoA isomerase: fadB.
(12) 3-Oxododecanoyl-CoA <=> Decanoyl-CoA + Acetyl-CoA. Decanoyl-CoA + Acetyl-CoA <=> CoA + 3-Oxododecanoyl-CoA (R04742, EC 2.3.1.16). Catalysed by acetyl-CoA acyltransferase: fadA, fadI.
(13) Decanoyl-CoA <=> trans-Dec-2-enoyl-CoA. Reaction R04754.
(14) trans-Dec-2-enoyl-CoA <=> (S)-Hydroxydecanoyl-CoA. (S)-Hydroxydecanoyl-CoA <=> trans-Dec-2-enoyl-CoA + H2O (R04744, EC 4.2.1.17). Catalysed by 3-hydroxyacyl-CoA dehydrogenase / enoyl-CoA hydratase / 3-hydroxybutyryl-CoA epimerase / enoyl-CoA isomerase: fadB.
(15) (S)-Hydroxydecanoyl-CoA <=> 3-Oxodecanoyl-CoA. Reaction R04743.
(16) 3-Oxodecanoyl-CoA <=> Octanoyl-CoA + Acetyl-CoA. Octanoyl-CoA + Acetyl-CoA <=> CoA + 3-Oxodecanoyl-CoA (R03778, EC 2.3.1.16). Catalysed by acetyl-CoA acyltransferase: fadA, fadI.
(17) Octanoyl-CoA <=> trans-Oct-2-enoyl-CoA. Reaction R03777.
(18) trans-Oct-2-enoyl-CoA <=> (S)-3-Hydroxyoctanoyl-CoA. (S)-3-Hydroxyoctanoyl-CoA <=> trans-Oct-2-enoyl-CoA + H2O (R04746, EC 4.2.1.17). Catalysed by 3-hydroxyacyl-CoA dehydrogenase / enoyl-CoA hydratase / 3-hydroxybutyryl-CoA epimerase / enoyl-CoA isomerase: fadB.
(19) (S)-3-Hydroxyoctanoyl-CoA <=> 3-Oxooctanoyl-CoA. (S)-3-Hydroxyoctanoyl-CoA + NAD+ <=> 3-Oxooctanoyl-CoA + NADH + H+ (R04745, EC 1.1.1.35). Catalysed by 3-hydroxyacyl-CoA dehydrogenase / enoyl-CoA hydratase / 3-hydroxybutyryl-CoA epimerase / enoyl-CoA isomerase: fadB.
(20) 3-Oxooctanoyl-CoA <=> Hexanoyl-CoA + Acetyl-CoA. Hexanoyl-CoA + Acetyl-CoA <=> CoA + 3-Oxooctanoyl-CoA (R04747, EC 2.3.1.16). Catalysed by acetyl-CoA acyltransferase: fadA, fadI.
(21) Hexanoyl-CoA <=> trans-Hex-2-enoyl-CoA. Reaction R04751.
(22) trans-Hex-2-enoyl-CoA <=> (S)-Hydroxyhexanoyl-CoA. (S)-Hydroxyhexanoyl-CoA <=> trans-Hex-2-enoyl-CoA + H2O (R04749, EC 4.2.1.17). Catalysed by 3-hydroxyacyl-CoA dehydrogenase / enoyl-CoA hydratase / 3-hydroxybutyryl-CoA epimerase / enoyl-CoA isomerase: fadB.
(23) (S)-Hydroxyhexanoyl-CoA <=> 3-Oxohexanoyl-CoA. (S)-Hydroxyhexanoyl-CoA + NAD+ <=> 3-Oxohexanoyl-CoA + NADH + H+ (R04748, EC 1.1.1.35). Catalysed by 3-hydroxyacyl-CoA dehydrogenase / enoyl-CoA hydratase / 3-hydroxybutyryl-CoA epimerase / enoyl-CoA isomerase: fadB.
(24) 3-Oxohexanoyl-CoA <=> Butanoyl-CoA + Acetyl-CoA. Acetyl-CoA + Butanoyl-CoA <=> CoA + 3-Oxohexanoyl-CoA (R01177, EC 2.3.1.16). Catalysed by acetyl-CoA acyltransferase: fadA, fadI.
(25) Butanoyl-CoA <=> Crotonoyl-CoA. Reaction R01175.
(26) Crotonoyl-CoA <=> (S)-3-Hydroxybutanoyl-CoA. (S)-3-Hydroxybutanoyl-CoA <=> Crotonoyl-CoA + H2O (R03026, EC 4.2.1.17). Catalysed by 3-hydroxyacyl-CoA dehydrogenase / enoyl-CoA hydratase / 3-hydroxybutyryl-CoA epimerase / enoyl-CoA isomerase: fadB.
(27) (S)-3-Hydroxybutanoyl-CoA <=> Acetoacetyl-CoA. (S)-3-Hydroxybutanoyl-CoA + NAD+ <=> Acetoacetyl-CoA + NADH + H+ (R01975, EC 1.1.1.35). Catalysed by 3-hydroxyacyl-CoA dehydrogenase / enoyl-CoA hydratase / 3-hydroxybutyryl-CoA epimerase / enoyl-CoA isomerase: fadB.
(28) Acetoacetyl-CoA <=> Acetyl-CoA. 2 Acetyl-CoA <=> CoA + Acetoacetyl-CoA (R00238, EC 2.3.1.16). Catalysed by acetyl-CoA acyltransferase: fadA, fadI.

Deoxyribonucleotide biosynthesis, ADP/GDP/CDP/UDP => dATP/dGTP/dCTP/dUTP (module M00053, partly present):
(1) ADP <=> dADP. dADP + Thioredoxin disulfide + H2O <=> Thioredoxin + ADP (R02017, EC 1.17.4.1). Catalysed by ribonucleoside-diphosphate reductase alpha chain: nrdA (IUZ65_006925).
(2) dADP <=> dATP. ATP + dADP <=> ADP + dATP (R01137, EC 2.7.4.6). Catalysed by nucleoside-diphosphate kinase: ndk.
(3) New starting compound: GDP <=> dGDP. dGDP + Thioredoxin disulfide + H2O <=> GDP + Thioredoxin (R02019, EC 1.17.4.1). Catalysed by ribonucleoside-diphosphate reductase alpha chain: nrdA.
(4) dGDP <=> dGTP. ATP + dGDP <=> ADP + dGTP (R01857, EC 2.7.4.6). Catalysed by nucleoside-diphosphate kinase: ndk.
(5) New starting compound: CDP <=> dCDP. dCDP + Thioredoxin disulfide + H2O <=> Thioredoxin + CDP (R02024, EC 1.17.4.1). Catalysed by ribonucleoside-diphosphate reductase alpha chain: nrdA.
(6) dCDP <=> dCTP. ATP + dCDP <=> ADP + dCTP (R02326, EC 2.7.4.6). Catalysed by nucleoside-diphosphate kinase: ndk.
(7) New starting compound: UDP <=> dUDP. dUDP + Thioredoxin disulfide + H2O <=> Thioredoxin + UDP (R02018, EC 1.17.4.1). Catalysed by ribonucleoside-diphosphate reductase alpha chain: nrdA.
(8) dUDP <=> dUTP. ATP + dUDP <=> ADP + dUTP (R02331, EC 2.7.4.6). Catalysed by nucleoside-diphosphate kinase: ndk.

Pentose phosphate pathway (Pentose phosphate cycle) (module M00004, partly present):
(1) beta-D-Glucose 6-phosphate <=> D-Glucono-1,5-lactone 6-phosphate. Reaction R02736 or R10907.
(2) D-Glucono-1,5-lactone 6-phosphate <=> 6-Phospho-D-gluconate. Reaction R02035.
(3) 6-Phospho-D-gluconate <=> D-Ribulose 5-phosphate. 6-Phospho-D-gluconate + NADP+ <=> D-Ribulose 5-phosphate + CO2 + NADPH + H+ (R01528, EC 1.1.1.44). Catalysed by 6-phosphogluconate dehydrogenase: gnd (IUZ65_022845). Alternatively: 6-Phospho-D-gluconate + NAD+ <=> D-Ribulose 5-phosphate + CO2 + NADH + H+ (R10221, EC 1.1.1.343). Catalysed by 6-phosphogluconate dehydrogenase: gnd.
(4) D-Ribulose 5-phosphate <=> D-Xylulose 5-phosphate. Reaction R01529.
(5) From the product of step 3: D-Ribulose 5-phosphate <=> D-Ribose 5-phosphate. Reaction R01056 (rpiA), as in step 5 of module M00007.
(6) D-Ribose 5-phosphate + D-Xylulose 5-phosphate <=> Sedoheptulose 7-phosphate + D-Glyceraldehyde 3-phosphate. Reaction R01641 (tkt), as in step 3 of module M00007.
(7) Sedoheptulose 7-phosphate + D-Glyceraldehyde 3-phosphate <=> D-Erythrose 4-phosphate + D-Fructose 6-phosphate. Reaction R08575 (tal), as in step 2 of module M00007.
(8) D-Erythrose 4-phosphate + D-Xylulose 5-phosphate <=> D-Fructose 6-phosphate + D-Glyceraldehyde 3-phosphate. Reaction R01067 (tkt), as in step 1 of module M00007.
(9) D-Fructose 6-phosphate <=> alpha-D-Glucose 6-phosphate. alpha-D-Glucose 6-phosphate <=> D-Fructose 6-phosphate (R13199, EC 5.3.1.9). Catalysed by glucose-6-phosphate isomerase: pgi (IUZ65_015150).
(10) alpha-D-Glucose 6-phosphate <=> beta-D-Glucose 6-phosphate (R02739, EC 5.3.1.9). Catalysed by glucose-6-phosphate isomerase: pgi.

Citrate cycle (TCA cycle, Krebs cycle) (module M00009, partly present):
(1) Acetyl-CoA + Oxaloacetate <=> Citrate. Reaction R00351 (prpC), as in step 1 of module M00010.
(2) Citrate <=> Isocitrate. Reaction R01325 (acnB), as in step 2 of module M00010. Then: Reaction R01900 (acnB), as in step 2 of module M00010. Alternatively: Reaction R01324 (acnB), as in step 2 of module M00010.
(3) Isocitrate <=> 2-Oxoglutarate. Reaction R01899 then R00268 or R00267 or R00709.
(4) 2-Oxoglutarate + Enzyme N6-(lipoyl)lysine => [Dihydrolipoyllysine-residue succinyltransferase] S-succinyldihydrolipoyllysine. 2-Oxoglutarate + Thiamin diphosphate <=> 3-Carboxy-1-hydroxypropyl-ThPP + CO2 (R00621, EC 1.2.4.2). Catalysed by 2-oxoglutarate dehydrogenase E1 component: sucA (IUZ65_004335). Then: 3-Carboxy-1-hydroxypropyl-ThPP + Enzyme N6-(lipoyl)lysine <=> [Dihydrolipoyllysine-residue succinyltransferase] S-succinyldihydrolipoyllysine + Thiamin diphosphate (R03316, EC 1.2.4.2). Catalysed by 2-oxoglutarate dehydrogenase E1 component: sucA. Alternatively: 2-Oxoglutarate + Enzyme N6-(lipoyl)lysine <=> [Dihydrolipoyllysine-residue succinyltransferase] S-succinyldihydrolipoyllysine + CO2 (R01700, EC 1.2.4.2). Catalysed by 2-oxoglutarate dehydrogenase E1 component: sucA.
(5) [Dihydrolipoyllysine-residue succinyltransferase] S-succinyldihydrolipoyllysine => Succinyl-CoA + Enzyme N6-(dihydrolipoyl)lysine. Succinyl-CoA + Enzyme N6-(dihydrolipoyl)lysine <=> CoA + [Dihydrolipoyllysine-residue succinyltransferase] S-succinyldihydrolipoyllysine (R02570, EC 2.3.1.61). Catalysed by 2-oxoglutarate dehydrogenase E2 component (dihydrolipoamide succinyltransferase): odhB (IUZ65_004340).
(6) Enzyme N6-(dihydrolipoyl)lysine <=> Enzyme N6-(lipoyl)lysine. Reaction R07618.
(7) Succinyl-CoA <=> Succinate. ATP + Succinate + CoA <=> ADP + Orthophosphate + Succinyl-CoA (R00405, EC 6.2.1.5). Catalysed by succinyl-CoA synthetase alpha subunit: sucD (IUZ65_004350); succinyl-CoA synthetase beta subunit: sucC (IUZ65_004345).
(8) Succinate <=> Fumarate. Quinone + Succinate <=> Hydroquinone + Fumarate (R02164, EC 1.3.5.1). Catalysed by succinate dehydrogenase flavoprotein subunit: sdhA (IUZ65_004325); succinate dehydrogenase flavoprotein subunit: frdA (IUZ65_001260), frdA (IUZ65_012370); succinate dehydrogenase subunit D: frdD (IUZ65_001245).
(9) Fumarate <=> (S)-Malate. Reaction R01082.
(10) (S)-Malate <=> Oxaloacetate. Reaction R00342 (mdh), as in step 2 of module M00168.

Histidine biosynthesis, PRPP => histidine (module M00026, partly present):
(1) 5-Phospho-alpha-D-ribose 1-diphosphate <=> 1-(5-Phospho-D-ribosyl)-ATP. 1-(5-Phospho-D-ribosyl)-ATP + Diphosphate <=> ATP + 5-Phospho-alpha-D-ribose 1-diphosphate (R01071, EC 2.4.2.17). Catalysed by ATP phosphoribosyltransferase: hisG (IUZ65_010780).
(2) 1-(5-Phospho-D-ribosyl)-ATP <=> Phosphoribosyl-AMP. Reaction R04035.
(3) Phosphoribosyl-AMP <=> 5-(5-Phospho-D-ribosylaminoformimino)-1-(5-phosphoribosyl)-imidazole-4-carboxamide. Reaction R04037.
(4) 5-(5-Phospho-D-ribosylaminoformimino)-1-(5-phosphoribosyl)-imidazole-4-carboxamide <=> N-(5'-Phospho-D-1'-ribulosylformimino)-5-amino-1-(5''-phospho-D-ribosyl)-4-imidazolecarboxamide. Reaction R04640.
(5) N-(5'-Phospho-D-1'-ribulosylformimino)-5-amino-1-(5''-phospho-D-ribosyl)-4-imidazolecarboxamide <=> D-erythro-1-(Imidazol-4-yl)glycerol 3-phosphate. Reaction R04558.
(6) D-erythro-1-(Imidazol-4-yl)glycerol 3-phosphate <=> 3-(Imidazol-4-yl)-2-oxopropyl phosphate. D-erythro-1-(Imidazol-4-yl)glycerol 3-phosphate <=> 3-(Imidazol-4-yl)-2-oxopropyl phosphate + H2O (R03457, EC 4.2.1.19). Catalysed by imidazoleglycerol-phosphate dehydratase / histidinol-phosphatase: hisB (IUZ65_010765).
(7) 3-(Imidazol-4-yl)-2-oxopropyl phosphate <=> L-Histidinol phosphate. L-Histidinol phosphate + 2-Oxoglutarate <=> 3-(Imidazol-4-yl)-2-oxopropyl phosphate + L-Glutamate (R03243, EC 2.6.1.9). Catalysed by histidinol-phosphate aminotransferase: hisC (IUZ65_010770).
(8) L-Histidinol phosphate <=> L-Histidinol. L-Histidinol phosphate + H2O <=> L-Histidinol + Orthophosphate (R03013, EC 3.1.3.15). Catalysed by imidazoleglycerol-phosphate dehydratase / histidinol-phosphatase: hisB.
(9) L-Histidinol <=> L-Histidinal. L-Histidinol + NAD+ <=> L-Histidinal + NADH + H+ (R03012, EC 1.1.1.23). Catalysed by histidinol dehydrogenase: hisD (IUZ65_010775).
(10) L-Histidinal <=> L-Histidine. L-Histidinal + H2O + NAD+ <=> L-Histidine + NADH + H+ (R01163, EC 1.1.1.23). Catalysed by histidinol dehydrogenase: hisD.

Lysine biosynthesis, succinyl-DAP pathway, aspartate => lysine (module M00016, partly present):
(1) L-Aspartate <=> 4-Phospho-L-aspartate. ATP + L-Aspartate <=> ADP + 4-Phospho-L-aspartate (R00480, EC 2.7.2.4). Catalysed by bifunctional aspartokinase / homoserine dehydrogenase 1: thrA (IUZ65_002390).
(2) 4-Phospho-L-aspartate <=> L-Aspartate 4-semialdehyde. Reaction R02291.
(3) L-Aspartate 4-semialdehyde <=> (2S,4S)-4-Hydroxy-2,3,4,5-tetrahydrodipicolinate. Reaction R10147.
(4) (2S,4S)-4-Hydroxy-2,3,4,5-tetrahydrodipicolinate <=> 2,3,4,5-Tetrahydrodipicolinate. 2,3,4,5-Tetrahydrodipicolinate + NAD+ + H2O <=> (2S,4S)-4-Hydroxy-2,3,4,5-tetrahydrodipicolinate + NADH + H+ (R04198, EC 1.17.1.8). Catalysed by 4-hydroxy-tetrahydrodipicolinate reductase: dapB (IUZ65_013980). Alternatively: 2,3,4,5-Tetrahydrodipicolinate + NADP+ + H2O <=> (2S,4S)-4-Hydroxy-2,3,4,5-tetrahydrodipicolinate + NADPH + H+ (R04199, EC 1.17.1.8). Catalysed by 4-hydroxy-tetrahydrodipicolinate reductase: dapB.
(5) 2,3,4,5-Tetrahydrodipicolinate <=> N-Succinyl-2-L-amino-6-oxoheptanedioate. Succinyl-CoA + 2,3,4,5-Tetrahydrodipicolinate + H2O <=> CoA + N-Succinyl-2-L-amino-6-oxoheptanedioate (R04365, EC 2.3.1.117). Catalysed by 2,3,4,5-tetrahydropyridine-2,6-dicarboxylate N-succinyltransferase: dapD (IUZ65_013100).
(6) N-Succinyl-2-L-amino-6-oxoheptanedioate <=> N-Succinyl-LL-2,6-diaminoheptanedioate. Reaction R04475.
(7) N-Succinyl-LL-2,6-diaminoheptanedioate <=> LL-2,6-Diaminoheptanedioate. N-Succinyl-LL-2,6-diaminoheptanedioate + H2O <=> Succinate + LL-2,6-Diaminoheptanedioate (R02734, EC 3.5.1.18). Catalysed by succinyl-diaminopimelate desuccinylase: dapE (IUZ65_004055).
(8) LL-2,6-Diaminoheptanedioate <=> meso-2,6-Diaminoheptanedioate (R02735, EC 5.1.1.7). Catalysed by diaminopimelate epimerase: dapF (IUZ65_016175).
(9) meso-2,6-Diaminoheptanedioate <=> L-Lysine. Reaction R00451.

Heme biosynthesis, plants and bacteria, glutamate => heme (module M00121, partly present):
(1) L-Glutamate <=> L-Glutamyl-tRNA(Glu). tRNA(Glu) + L-Glutamate + ATP <=> L-Glutamyl-tRNA(Glu) + Diphosphate + AMP (R05578, EC 6.1.1.17). Catalysed by glutamyl-tRNA synthetase: gltX (IUZ65_012495).
(2) L-Glutamyl-tRNA(Glu) <=> (S)-4-Amino-5-oxopentanoate. L-Glutamyl-tRNA(Glu) + NADPH + H+ <=> (S)-4-Amino-5-oxopentanoate + tRNA(Glu) + NADP+ (R04109, EC 1.2.1.70). Catalysed by glutamyl-tRNA reductase: hemA (IUZ65_012570).
(3) (S)-4-Amino-5-oxopentanoate <=> 5-Aminolevulinate. Reaction R02272.
(4) 5-Aminolevulinate <=> Porphobilinogen. 2 5-Aminolevulinate <=> Porphobilinogen + 2 H2O (R00036, EC 4.2.1.24). Catalysed by porphobilinogen synthase: hemB (IUZ65_000485).
(5) Porphobilinogen <=> Hydroxymethylbilane. 4 Porphobilinogen + H2O <=> Hydroxymethylbilane + 4 Ammonia (R00084, EC 2.5.1.61). Catalysed by hydroxymethylbilane synthase: hemC (IUZ65_016150).
(6) Hydroxymethylbilane <=> Uroporphyrinogen III. Reaction R03165.
(7) Uroporphyrinogen III <=> Coproporphyrinogen III. Uroporphyrinogen III <=> Coproporphyrinogen III + 4 CO2 (R03197, EC 4.1.1.37). Catalysed by uroporphyrinogen decarboxylase: hemE (IUZ65_015785).
(8) Coproporphyrinogen III <=> Protoporphyrinogen IX. Coproporphyrinogen III + 2 S-Adenosyl-L-methionine <=> Protoporphyrinogen IX + 2 CO2 + 2 L-Methionine + 2 5'-Deoxyadenosine (R06895, EC 1.3.98.3). Catalysed by oxygen-independent coproporphyrinogen III oxidase: hemN (IUZ65_000520).
(9) Protoporphyrinogen IX <=> Protoporphyrin. Reaction R03222 or R09489 or R12605.
(10) Protoporphyrin <=> Heme. Reaction R00310.

Methylcitrate cycle (module M00982, partly present):
(1) Oxaloacetate + Propanoyl-CoA <=> 2-Methylcitrate. 2-Methylcitrate + CoA <=> Propanoyl-CoA + Oxaloacetate + H2O (R00931, EC 2.3.3.5). Catalysed by 2-methylcitrate synthase: prpC.
(2) 2-Methylcitrate <=> 2-Methyl-trans-aconitate. 2-Methylcitrate <=> 2-Methyl-trans-aconitate + H2O (R11263, EC 4.2.1.117). Catalysed by 2-methylcitrate dehydratase (2-methyl-trans-aconitate forming): acnD (IUZ65_008420).
(3) 2-Methyl-trans-aconitate <=> (Z)-But-2-ene-1,2,3-tricarboxylate. Reaction R11264.
(4) (Z)-But-2-ene-1,2,3-tricarboxylate <=> (2S,3R)-3-Hydroxybutane-1,2,3-tricarboxylate. (2S,3R)-3-Hydroxybutane-1,2,3-tricarboxylate <=> (Z)-But-2-ene-1,2,3-tricarboxylate + H2O (R04425, EC 4.2.1.99). Catalysed by aconitate hydratase 2 / 2-methylisocitrate dehydratase: acnB.
(5) (2S,3R)-3-Hydroxybutane-1,2,3-tricarboxylate <=> Succinate. (2S,3R)-3-Hydroxybutane-1,2,3-tricarboxylate <=> Pyruvate + Succinate (R00409, EC 4.1.3.30). Catalysed by methylisocitrate lyase: prpB (IUZ65_008430).
(6) Succinate <=> Fumarate. Reaction R02164 (sdhA, frdA, frdD), as in step 8 of module M00009.
(7) Fumarate <=> (S)-Malate. Reaction R01082.
(8) (S)-Malate <=> Oxaloacetate. Reaction R00342 (mdh), as in step 2 of module M00168.

ADP-LDmanHep biosynthesis, sedoheptulose-7P => ADP-LDmanHep (module M00064, partly present):
(1) Sedoheptulose 7-phosphate <=> D-glycero-beta-D-manno-Heptose 7-phosphate (R05645, EC 5.3.1.28). Catalysed by D-sedoheptulose 7-phosphate isomerase: lpcA (IUZ65_003960).
(2) D-glycero-beta-D-manno-Heptose 7-phosphate <=> D-glycero-beta-D-manno-Heptose 1,7-bisphosphate. ATP + D-glycero-beta-D-manno-Heptose 7-phosphate <=> ADP + D-glycero-beta-D-manno-Heptose 1,7-bisphosphate (R05646, EC 2.7.1.167). Catalysed by D-beta-D-heptose 7-phosphate kinase / D-beta-D-heptose 1-phosphate adenosyltransferase: hldE (IUZ65_000805).
(3) D-glycero-beta-D-manno-Heptose 1,7-bisphosphate <=> D-glycero-beta-D-manno-Heptose 1-phosphate. D-glycero-beta-D-manno-Heptose 1,7-bisphosphate + H2O <=> D-glycero-beta-D-manno-Heptose 1-phosphate + Orthophosphate (R05647, EC 3.1.3.82). Catalysed by D-glycero-D-manno-heptose 1,7-bisphosphate phosphatase: gmhB (IUZ65_012805).
(4) D-glycero-beta-D-manno-Heptose 1-phosphate <=> ADP-D-glycero-beta-D-manno-heptose. ATP + D-glycero-beta-D-manno-Heptose 1-phosphate <=> Diphosphate + ADP-D-glycero-beta-D-manno-heptose (R05644, EC 2.7.7.70). Catalysed by D-beta-D-heptose 7-phosphate kinase / D-beta-D-heptose 1-phosphate adenosyltransferase: hldE.
(5) ADP-D-glycero-beta-D-manno-heptose <=> ADP-L-glycero-beta-D-manno-heptose. Reaction R05176.

Threonine biosynthesis, aspartate => homoserine => threonine (module M00018, partly present):
(1) L-Aspartate <=> 4-Phospho-L-aspartate. Reaction R00480 (thrA), as in step 1 of module M00016.
(2) 4-Phospho-L-aspartate <=> L-Aspartate 4-semialdehyde. Reaction R02291.
